Metabolic pathways - Rissa tridactyla (black-legged kittiwake) (part 3 of 14)
KEGG pathway rtd01100
Organism: Rissa tridactyla (black-legged kittiwake) (Eukaryotes > Animals > Birds > other Neoaves)
The steps and any description are KEGG's general ones. This genome's genes are matched to them by orthology.

beta-Oxidation, peroxisome, tri/dihydroxycholestanoyl-CoA => choloyl/chenodeoxycholoyl-CoA (module M00862, complete in this genome)
Step 1: (25S)-3alpha,7alpha,12alpha-Trihydroxy-5beta-cholestan-26-oyl-CoA <=> (24E)-3alpha,7alpha,12alpha-Trihydroxy-5beta-cholest-24-enoyl-CoA. (25S)-3alpha,7alpha,12alpha-Trihydroxy-5beta-cholestan-26-oyl-CoA + Acceptor <=> (24E)-3alpha,7alpha,12alpha-Trihydroxy-5beta-cholest-24-enoyl-CoA + Reduced acceptor (R08735, EC 1.17.99.3). Catalysed by 3alpha,7alpha,12alpha-trihydroxy-5beta-cholestanoyl-CoA 24-hydroxylase: ACOX2 (128915531).
Step 2: (24E)-3alpha,7alpha,12alpha-Trihydroxy-5beta-cholest-24-enoyl-CoA <=> (24R,25R)-3alpha,7alpha,12alpha,24-Tetrahydroxy-5beta-cholestanoyl-CoA. (24R,25R)-3alpha,7alpha,12alpha,24-Tetrahydroxy-5beta-cholestanoyl-CoA <=> (24E)-3alpha,7alpha,12alpha-Trihydroxy-5beta-cholest-24-enoyl-CoA + H2O (R04813, EC 4.2.1.107). Catalysed by (3R)-3-hydroxyacyl-CoA dehydrogenase / 3a,7a,12a-trihydroxy-5b-cholest-24-enoyl-CoA hydratase / enoyl-CoA hydratase 2: HSD17B4.
Step 3: (24R,25R)-3alpha,7alpha,12alpha,24-Tetrahydroxy-5beta-cholestanoyl-CoA <=> 3alpha,7alpha,12alpha-Trihydroxy-5beta-24-oxocholestanoyl-CoA. (24R,25R)-3alpha,7alpha,12alpha,24-Tetrahydroxy-5beta-cholestanoyl-CoA + NAD+ <=> 3alpha,7alpha,12alpha-Trihydroxy-5beta-24-oxocholestanoyl-CoA + NADH + H+ (R04812, EC 1.1.1.-). Catalysed by (3R)-3-hydroxyacyl-CoA dehydrogenase / 3a,7a,12a-trihydroxy-5b-cholest-24-enoyl-CoA hydratase / enoyl-CoA hydratase 2: HSD17B4.
Step 4: 3alpha,7alpha,12alpha-Trihydroxy-5beta-24-oxocholestanoyl-CoA <=> Choloyl-CoA. Propanoyl-CoA + Choloyl-CoA <=> CoA + 3alpha,7alpha,12alpha-Trihydroxy-5beta-24-oxocholestanoyl-CoA (R03719, EC 2.3.1.176). Catalysed by sterol carrier protein 2: SCP2.
Step 5: New starting compound: (25S)-3alpha,7alpha-Dihydroxy-5beta-cholestanoyl-CoA <=> (24E)-3alpha,7alpha-Dihydroxy-5beta-cholest-24-enoyl-CoA. (25S)-3alpha,7alpha-Dihydroxy-5beta-cholestanoyl-CoA + Acceptor <=> (24E)-3alpha,7alpha-Dihydroxy-5beta-cholest-24-enoyl-CoA + Reduced acceptor (R08740, EC 1.17.99.3). Catalysed by 3alpha,7alpha,12alpha-trihydroxy-5beta-cholestanoyl-CoA 24-hydroxylase: ACOX2.
Step 6: (24E)-3alpha,7alpha-Dihydroxy-5beta-cholest-24-enoyl-CoA <=> (24R,25R)-3alpha,7alpha,24-Trihydroxy-5beta-cholestanoyl-CoA. (24E)-3alpha,7alpha-Dihydroxy-5beta-cholest-24-enoyl-CoA + H2O <=> (24R,25R)-3alpha,7alpha,24-Trihydroxy-5beta-cholestanoyl-CoA (R04809, EC 4.2.1.107). Catalysed by (3R)-3-hydroxyacyl-CoA dehydrogenase / 3a,7a,12a-trihydroxy-5b-cholest-24-enoyl-CoA hydratase / enoyl-CoA hydratase 2: HSD17B4.
Step 7: (24R,25R)-3alpha,7alpha,24-Trihydroxy-5beta-cholestanoyl-CoA <=> 3alpha,7alpha-Dihydroxy-5beta-24-oxocholestanoyl-CoA. (24R,25R)-3alpha,7alpha,24-Trihydroxy-5beta-cholestanoyl-CoA + NAD+ <=> 3alpha,7alpha-Dihydroxy-5beta-24-oxocholestanoyl-CoA + NADH + H+ (R04810, EC 1.1.1.-). Catalysed by (3R)-3-hydroxyacyl-CoA dehydrogenase / 3a,7a,12a-trihydroxy-5b-cholest-24-enoyl-CoA hydratase / enoyl-CoA hydratase 2: HSD17B4.
Step 8: 3alpha,7alpha-Dihydroxy-5beta-24-oxocholestanoyl-CoA <=> Chenodeoxycholoyl-CoA. Propanoyl-CoA + Chenodeoxycholoyl-CoA <=> CoA + 3alpha,7alpha-Dihydroxy-5beta-24-oxocholestanoyl-CoA (R04811, EC 2.3.1.176). Catalysed by sterol carrier protein 2: SCP2.

Ubiquinone biosynthesis, eukaryotes, 4-hydroxybenzoate + polyprenyl-PP => ubiquinone (module M00128, complete in this genome)
Step 1: 4-Hydroxybenzoate + all-trans-Polyprenyl diphosphate <=> 4-Hydroxy-3-polyprenylbenzoate. all-trans-Polyprenyl diphosphate + 4-Hydroxybenzoate <=> 4-Hydroxy-3-polyprenylbenzoate + Diphosphate (R05000, EC 2.5.1.39). Catalysed by 4-hydroxybenzoate polyprenyltransferase: COQ2 (128910236).
Step 2: 4-Hydroxy-3-polyprenylbenzoate <=> 3,4-Dihydroxy-5-polyprenylbenzoate. 4-Hydroxy-3-polyprenylbenzoate + 2 Reduced [2Fe-2S] ferredoxin + Oxygen + 2 H+ <=> 3,4-Dihydroxy-5-polyprenylbenzoate + 2 Oxidized [2Fe-2S] ferredoxin + H2O (R08770, EC 1.14.15.45). Catalysed by 4-hydroxy-3-polyprenylbenzoate 5-hydroxylase / 2-methoxy-6-polyprenylphenol 4-hydroxylase: COQ6 (128908617).
Step 3: 3,4-Dihydroxy-5-polyprenylbenzoate <=> 3-Methoxy-4-hydroxy-5-polyprenylbenzoate. 3,4-Dihydroxy-5-polyprenylbenzoate + S-Adenosyl-L-methionine <=> 3-Methoxy-4-hydroxy-5-polyprenylbenzoate + S-Adenosyl-L-homocysteine (R08771, EC 2.1.1.114). Catalysed by polyprenyldihydroxybenzoate methyltransferase / 3-demethylubiquinol 3-O-methyltransferase: COQ3 (128907574).
Step 4: 3-Methoxy-4-hydroxy-5-polyprenylbenzoate <=> 2-Polyprenyl-6-methoxyphenol. 3-Methoxy-4-hydroxy-5-polyprenylbenzoate <=> 2-Polyprenyl-6-methoxyphenol + CO2 (R08772, EC 4.1.1.130). Catalysed by 4-hydroxy-3-methoxy-5-polyprenylbenzoate decarboxylase: COQ4 (128917484).
Step 5: 2-Polyprenyl-6-methoxyphenol <=> 2-Methoxy-6-all-trans-polyprenyl-1,4-benzoquinol. 2-Polyprenyl-6-methoxyphenol + 2 Reduced [2Fe-2S] ferredoxin + Oxygen + 2 H+ <=> 2-Methoxy-6-all-trans-polyprenyl-1,4-benzoquinol + 2 Oxidized [2Fe-2S] ferredoxin + H2O (R13426, EC 1.14.15.46). Catalysed by 4-hydroxy-3-polyprenylbenzoate 5-hydroxylase / 2-methoxy-6-polyprenylphenol 4-hydroxylase: COQ6.
Step 6: 2-Methoxy-6-all-trans-polyprenyl-1,4-benzoquinol <=> 5-Methoxy-2-methyl-3-(all-trans-polyprenyl)benzene-1,4-diol. S-Adenosyl-L-methionine + 2-Methoxy-6-all-trans-polyprenyl-1,4-benzoquinol <=> S-Adenosyl-L-homocysteine + 5-Methoxy-2-methyl-3-(all-trans-polyprenyl)benzene-1,4-diol (R09737, EC 2.1.1.201). Catalysed by 2-methoxy-6-polyprenyl-1,4-benzoquinol methylase: COQ5 (128916991).
Step 7: 5-Methoxy-2-methyl-3-(all-trans-polyprenyl)benzene-1,4-diol => 2-Polyprenyl-3-methyl-6-methoxy-1,4-benzoquinone. Reaction R13456. No gene is listed for this step.
Step 8: 2-Polyprenyl-3-methyl-6-methoxy-1,4-benzoquinone <=> 2-Polyprenyl-3-methyl-5-hydroxy-6-methoxy-1,4-benzoquinone. 2-Polyprenyl-3-methyl-6-methoxy-1,4-benzoquinone + NADH + Oxygen <=> 2-Polyprenyl-3-methyl-5-hydroxy-6-methoxy-1,4-benzoquinone + NAD+ + H2O (R13408, EC 1.14.13.253). Catalysed by 3-demethoxyubiquinone 3-hydroxylase (NADH): COQ7 (128914267).
Step 9: 2-Polyprenyl-3-methyl-5-hydroxy-6-methoxy-1,4-benzoquinone <=> Ubiquinone. 2-Polyprenyl-3-methyl-5-hydroxy-6-methoxy-1,4-benzoquinone + S-Adenosyl-L-methionine <=> Ubiquinone + S-Adenosyl-L-homocysteine (R08781, EC 2.1.1.64). Catalysed by polyprenyldihydroxybenzoate methyltransferase / 3-demethylubiquinol 3-O-methyltransferase: COQ3.

Ascorbate biosynthesis, animals, glucose-1P => ascorbate (module M00129, complete in this genome)
Step 1: D-Glucose 1-phosphate <=> UDP-glucose. UTP + D-Glucose 1-phosphate <=> Diphosphate + UDP-glucose (R00289, EC 2.7.7.9). Catalysed by UTP--glucose-1-phosphate uridylyltransferase: UGP2 (128906707).
Step 2: UDP-glucose <=> UDP-glucuronate. Reaction R00286 (UGDH), as in step 1 of module M00014.
Step 3: UDP-glucuronate <=> beta-D-Glucuronoside. Reaction R01383 (128909737, 128912751, 128912753, 128912754), as in step 2 of module M00014.
Step 4: beta-D-Glucuronoside <=> D-Glucuronate. Reaction R01478 (GUSB, KL), as in step 3 of module M00014.
Step 5: D-Glucuronate <=> L-Gulonate. Reaction R01481 (AKR1A1), as in step 4 of module M00014.
Step 6: L-Gulonate <=> L-Gulono-1,4-lactone. L-Gulono-1,4-lactone + H2O <=> L-Gulonate (R02933, EC 3.1.1.17). Catalysed by gluconolactonase: 128904169, 128916505.
Step 7: L-Gulono-1,4-lactone => Ascorbate. L-Gulono-1,4-lactone + Oxygen <=> L-xylo-Hexulonolactone + Hydrogen peroxide (R03184, EC 1.1.3.8). Catalysed by L-gulonolactone oxidase: 128907185. Then: Ascorbate <=> L-xylo-Hexulonolactone (R00647). Non-enzymatic. Alternatively: L-Gulono-1,4-lactone + Oxygen <=> Ascorbate + Hydrogen peroxide (R10053, EC 1.1.3.8). Catalysed by L-gulonolactone oxidase: 128907185.

Tryptophan metabolism, tryptophan => kynurenine => 2-aminomuconate (module M00038, complete in this genome)
Step 1: L-Tryptophan <=> L-Formylkynurenine. L-Tryptophan + Oxygen <=> L-Formylkynurenine (R00678, EC 1.13.11.11, 1.13.11.52). Catalysed by tryptophan 2,3-dioxygenase: TDO2 (128910322); indoleamine 2,3-dioxygenase: 128900095.
Step 2: L-Formylkynurenine <=> L-Kynurenine. L-Formylkynurenine + H2O <=> Formate + L-Kynurenine (R01959, EC 3.5.1.9). Catalysed by arylformamidase: AFMID (128918120).
Step 3: L-Kynurenine <=> 3-Hydroxy-L-kynurenine. L-Kynurenine + Oxygen + NADPH + H+ <=> 3-Hydroxy-L-kynurenine + NADP+ + H2O (R01960, EC 1.14.13.9). Catalysed by kynurenine 3-monooxygenase: KMO (128912848).
Step 4: 3-Hydroxy-L-kynurenine <=> 3-Hydroxyanthranilate. 3-Hydroxy-L-kynurenine + H2O <=> 3-Hydroxyanthranilate + L-Alanine (R02668, EC 3.7.1.3). Catalysed by kynureninase: KYNU (128912386).
Step 5: 3-Hydroxyanthranilate <=> 2-Amino-3-carboxymuconate semialdehyde. 3-Hydroxyanthranilate + Oxygen <=> 2-Amino-3-carboxymuconate semialdehyde (R02665, EC 1.13.11.6). Catalysed by 3-hydroxyanthranilate 3,4-dioxygenase: HAAO (128907411).
Step 6: 2-Amino-3-carboxymuconate semialdehyde <=> 2-Aminomuconate semialdehyde. 2-Amino-3-carboxymuconate semialdehyde <=> 2-Aminomuconate semialdehyde + CO2 (R04323, EC 4.1.1.45). Catalysed by aminocarboxymuconate-semialdehyde decarboxylase: ACMSD (128912927).
Step 7: 2-Aminomuconate semialdehyde <=> 2-Aminomuconate. 2-Aminomuconate semialdehyde + NAD+ + H2O <=> 2-Aminomuconate + H+ + NADH (R03889, EC 1.2.1.32). Catalysed by aminomuconate-semialdehyde dehydrogenase: ALDH8A1 (128907484).

C5 isoprenoid biosynthesis, mevalonate pathway (module M00095, complete in this genome)
Step 1: Acetyl-CoA <=> Acetoacetyl-CoA. Reaction R00238 (ACAT2, ACAT1, 128902111, 128902953, HADHB, ACAA1), as in step 28 of module M00087.
Step 2: Acetoacetyl-CoA + Acetyl-CoA <=> (S)-3-Hydroxy-3-methylglutaryl-CoA. (S)-3-Hydroxy-3-methylglutaryl-CoA + CoA <=> Acetyl-CoA + H2O + Acetoacetyl-CoA (R01978, EC 2.3.3.10). Catalysed by hydroxymethylglutaryl-CoA synthase: 128902127, HMGCS1 (128902361), HMGCS2 (128913841).
Step 3: (S)-3-Hydroxy-3-methylglutaryl-CoA <=> (R)-Mevalonate. (R)-Mevalonate + CoA + 2 NADP+ <=> (S)-3-Hydroxy-3-methylglutaryl-CoA + 2 NADPH + 2 H+ (R02082, EC 1.1.1.34). Catalysed by hydroxymethylglutaryl-CoA reductase (NADPH): 128901989, HMGCR (128902471).
Step 4: (R)-Mevalonate <=> (R)-5-Phosphomevalonate. ATP + (R)-Mevalonate <=> ADP + (R)-5-Phosphomevalonate (R02245, EC 2.7.1.36). Catalysed by mevalonate kinase: MVK (128917193).
Step 5: (R)-5-Phosphomevalonate <=> (R)-5-Diphosphomevalonate. ATP + (R)-5-Phosphomevalonate <=> ADP + (R)-5-Diphosphomevalonate (R03245, EC 2.7.4.2). Catalysed by phosphomevalonate kinase: PMVK (128900881).
Step 6: (R)-5-Diphosphomevalonate <=> Isopentenyl diphosphate. ATP + (R)-5-Diphosphomevalonate <=> ADP + Orthophosphate + Isopentenyl diphosphate + CO2 (R01121, EC 4.1.1.33). Catalysed by diphosphomevalonate decarboxylase: MVD (128909511).
Step 7: Isopentenyl diphosphate <=> Dimethylallyl diphosphate (R01123, EC 5.3.3.2). Catalysed by isopentenyl-diphosphate Delta-isomerase: IDI1 (128904919).

Steroid hormone biosynthesis, cholesterol => pregnenolone => progesterone (module M00107, complete in this genome)
Step 1: Cholesterol <=> 20alpha-Hydroxycholesterol. Cholesterol + Oxygen + 2 H+ + 2 Reduced adrenal ferredoxin <=> 20alpha-Hydroxycholesterol + H2O + 2 Oxidized adrenal ferredoxin (R01454, EC 1.14.15.6). Catalysed by cholesterol monooxygenase (side-chain-cleaving): 128915228.
Step 2: 20alpha-Hydroxycholesterol <=> 20alpha,22beta-Dihydroxycholesterol. 20alpha-Hydroxycholesterol + Oxygen + 2 Reduced adrenal ferredoxin + 2 H+ <=> 20alpha,22beta-Dihydroxycholesterol + H2O + 2 Oxidized adrenal ferredoxin (R04854, EC 1.14.15.6). Catalysed by cholesterol monooxygenase (side-chain-cleaving): 128915228.
Step 3: From the substrate of step 1: Cholesterol <=> 22(R)-Hydroxycholesterol. Cholesterol + Oxygen + 2 Reduced adrenal ferredoxin + 2 H+ <=> 22(R)-Hydroxycholesterol + H2O + 2 Oxidized adrenal ferredoxin (R02723, EC 1.14.15.6). Catalysed by cholesterol monooxygenase (side-chain-cleaving): 128915228.
Step 4: 22(R)-Hydroxycholesterol <=> 20alpha,22beta-Dihydroxycholesterol. 22(R)-Hydroxycholesterol + Oxygen + 2 Reduced adrenal ferredoxin + 2 H+ <=> 20alpha,22beta-Dihydroxycholesterol + H2O + 2 Oxidized adrenal ferredoxin (R04855, EC 1.14.15.6). Catalysed by cholesterol monooxygenase (side-chain-cleaving): 128915228.
Step 5: 20alpha,22beta-Dihydroxycholesterol <=> Pregnenolone. 20alpha,22beta-Dihydroxycholesterol + Oxygen + 2 Reduced adrenal ferredoxin + 2 H+ <=> 4-Methylpentanal + Pregnenolone + 2 H2O + 2 Oxidized adrenal ferredoxin (R03933, EC 1.14.15.6). Catalysed by cholesterol monooxygenase (side-chain-cleaving): 128915228.
Step 6: Pregnenolone <=> Progesterone. Pregnenolone + NAD+ <=> Progesterone + NADH + H+ (R02216, EC 1.1.1.145, 5.3.3.1). Catalysed by 3beta-hydroxy-Delta5-steroid dehydrogenase / steroid Delta-isomerase: 128904122.

C19/C18-Steroid hormone biosynthesis, pregnenolone => androstenedione => estrone (module M00110, complete in this genome)
Step 1: Pregnenolone <=> 17alpha-Hydroxypregnenolone. Pregnenolone + [Reduced NADPH---hemoprotein reductase] + Oxygen <=> 17alpha-Hydroxypregnenolone + [Oxidized NADPH---hemoprotein reductase] + H2O (R03783, EC 1.14.14.19). Catalysed by steroid 17alpha-monooxygenase / 17alpha-hydroxyprogesterone deacetylase: 128911280.
Step 2: 17alpha-Hydroxypregnenolone <=> Dehydroepiandrosterone. 17alpha-Hydroxypregnenolone + [Reduced NADPH---hemoprotein reductase] + Oxygen <=> Dehydroepiandrosterone + Acetate + [Oxidized NADPH---hemoprotein reductase] + H2O (R08517, EC 1.14.14.32). Catalysed by steroid 17alpha-monooxygenase / 17alpha-hydroxyprogesterone deacetylase: 128911280.
Step 3: Dehydroepiandrosterone <=> Androstenedione. Dehydroepiandrosterone + NAD+ <=> Androstenedione + NADH + H+ (R01837, EC 1.1.1.145, 5.3.3.1). Catalysed by 3beta-hydroxy-Delta5-steroid dehydrogenase / steroid Delta-isomerase: 128904122.
Step 4: Androstenedione <=> 19-Hydroxyandrost-4-ene-3,17-dione. Androstenedione + [Reduced NADPH---hemoprotein reductase] + Oxygen <=> 19-Hydroxyandrost-4-ene-3,17-dione + [Oxidized NADPH---hemoprotein reductase] + H2O (R01840, EC 1.14.14.14). Catalysed by aromatase: 128914969.
Step 5: 19-Hydroxyandrost-4-ene-3,17-dione <=> 19-Oxoandrost-4-ene-3,17-dione. 19-Hydroxyandrost-4-ene-3,17-dione + [Reduced NADPH---hemoprotein reductase] + Oxygen <=> 19-Oxoandrost-4-ene-3,17-dione + [Oxidized NADPH---hemoprotein reductase] + 2 H2O (R04759, EC 1.14.14.14). Catalysed by aromatase: 128914969.
Step 6: 19-Oxoandrost-4-ene-3,17-dione <=> Estrone. 19-Oxoandrost-4-ene-3,17-dione + Oxygen + [Reduced NADPH---hemoprotein reductase] <=> Estrone + Formate + [Oxidized NADPH---hemoprotein reductase] + H2O (R02351, EC 1.14.14.14). Catalysed by aromatase: 128914969.

Pyrimidine degradation, uracil => beta-alanine, thymine => 3-aminoisobutanoate (module M00046, complete in this genome)
Step 1: Uracil <=> 5,6-Dihydrouracil. 5,6-Dihydrouracil + NADP+ <=> Uracil + NADPH + H+ (R00978, EC 1.3.1.2). Catalysed by dihydropyrimidine dehydrogenase (NADP+): DPYD (128913859).
Step 2: 5,6-Dihydrouracil <=> 3-Ureidopropionate. 5,6-Dihydrouracil + H2O <=> 3-Ureidopropionate (R02269, EC 3.5.2.2). Catalysed by dihydropyrimidinase: DPYS (128906023).
Step 3: 3-Ureidopropionate <=> beta-Alanine. 3-Ureidopropionate + H2O <=> beta-Alanine + CO2 + Ammonia (R00905, EC 3.5.1.6). Catalysed by beta-ureidopropionase: UPB1 (128917012).
Step 4: New starting compound: Thymine <=> (R)-5,6-Dihydrothymine. (R)-5,6-Dihydrothymine + NADP+ <=> Thymine + NADPH + H+ (R01415, EC 1.3.1.2). Catalysed by dihydropyrimidine dehydrogenase (NADP+): DPYD.
Step 5: (R)-5,6-Dihydrothymine <=> (R)-3-Ureidoisobutyrate. (R)-5,6-Dihydrothymine + H2O <=> (R)-3-Ureidoisobutyrate (R03055, EC 3.5.2.2). Catalysed by dihydropyrimidinase: DPYS.
Step 6: (R)-3-Ureidoisobutyrate <=> (R)-3-Amino-2-methylpropanoate. (R)-3-Ureidoisobutyrate + H2O <=> (R)-3-Amino-2-methylpropanoate + CO2 + Ammonia (R04666, EC 3.5.1.6). Catalysed by beta-ureidopropionase: UPB1.

Tyrosine degradation, tyrosine => homogentisate (module M00044, complete in this genome)
Step 1: L-Tyrosine <=> 3-(4-Hydroxyphenyl)pyruvate. L-Tyrosine + 2-Oxoglutarate <=> 3-(4-Hydroxyphenyl)pyruvate + L-Glutamate (R00734, EC 2.6.1.1, 2.6.1.5). Catalysed by tyrosine aminotransferase: TAT (128908326); aspartate aminotransferase, cytoplasmic: GOT1 (128911685); aspartate aminotransferase, mitochondrial: GOT2 (128909043). Alternatively: L-Tyrosine + H2O + Oxygen <=> 3-(4-Hydroxyphenyl)pyruvate + Ammonia + Hydrogen peroxide (R00729, EC 1.4.3.2). Catalysed by L-amino-acid oxidase: IL4I1 (128901647).
Step 2: 3-(4-Hydroxyphenyl)pyruvate <=> Homogentisate. 3-(4-Hydroxyphenyl)pyruvate + Oxygen <=> Homogentisate + CO2 (R02521, EC 1.13.11.27). Catalysed by 4-hydroxyphenylpyruvate dioxygenase: HPD (128917166).
Step 3: Homogentisate <=> 4-Maleylacetoacetate. Homogentisate + Oxygen <=> 4-Maleylacetoacetate (R02519, EC 1.13.11.5). Catalysed by homogentisate 1,2-dioxygenase: HGD (128915863).
Step 4: 4-Maleylacetoacetate <=> 4-Fumarylacetoacetate (R03181, EC 5.2.1.2). Catalysed by maleylacetoacetate isomerase: GSTZ1 (128908707).
Step 5: 4-Fumarylacetoacetate <=> Acetoacetate + Fumarate. Acetoacetate + Fumarate <=> 4-Fumarylacetoacetate + H2O (R01364, EC 3.7.1.2). Catalysed by fumarylacetoacetase: FAH (128914461).

Tetrahydrobiopterin biosynthesis, GTP => BH4 (module M00842, complete in this genome)
Step 1: GTP <=> Formamidopyrimidine nucleoside triphosphate. GTP + H2O <=> Formamidopyrimidine nucleoside triphosphate (R00428, EC 3.5.4.16). Catalysed by GTP cyclohydrolase IA: GCH1 (128908167).
Step 2: Formamidopyrimidine nucleoside triphosphate <=> 2,5-Diaminopyrimidine nucleoside triphosphate. Formamidopyrimidine nucleoside triphosphate + H2O <=> 2,5-Diaminopyrimidine nucleoside triphosphate + Formate (R05046, EC 3.5.4.16). Catalysed by GTP cyclohydrolase IA: GCH1.
Step 3: 2,5-Diaminopyrimidine nucleoside triphosphate <=> 2,5-Diamino-6-(5'-triphosphoryl-3',4'-trihydroxy-2'-oxopentyl)-amino-4-oxopyrimidine (R05048, EC 3.5.4.16). Catalysed by GTP cyclohydrolase IA: GCH1.
Step 4: 2,5-Diamino-6-(5'-triphosphoryl-3',4'-trihydroxy-2'-oxopentyl)-amino-4-oxopyrimidine <=> 7,8-Dihydroneopterin 3'-triphosphate. 7,8-Dihydroneopterin 3'-triphosphate + H2O <=> 2,5-Diamino-6-(5'-triphosphoryl-3',4'-trihydroxy-2'-oxopentyl)-amino-4-oxopyrimidine (R04639, EC 3.5.4.16). Catalysed by GTP cyclohydrolase IA: GCH1.
Step 5: 7,8-Dihydroneopterin 3'-triphosphate <=> 6-Pyruvoyltetrahydropterin. 7,8-Dihydroneopterin 3'-triphosphate <=> 6-Pyruvoyltetrahydropterin + Triphosphate (R04286, EC 4.2.3.12). Catalysed by 6-pyruvoyltetrahydropterin/6-carboxytetrahydropterin synthase: PTS (128918704).
Step 6: 6-Pyruvoyltetrahydropterin <=> Tetrahydrobiopterin. Tetrahydrobiopterin + 2 NADP+ <=> 6-Pyruvoyltetrahydropterin + 2 NADPH + 2 H+ (R08208, EC 1.1.1.153). Catalysed by sepiapterin reductase: SPR (128910084).

Pyrimidine deoxyribonucleotide biosynthesis, UDP => dTTP (module M00938, complete in this genome)
Step 1: UDP <=> dUDP. Reaction R02018 (RRM1, RRM2B, RRM2), as in step 7 of module M00053.
Step 2: dUDP <=> dUTP. Reaction R02331 (NME6, NME7, 128913474, 128913476, 128914069, 128917914, 128917915, AK9), as in step 8 of module M00053.
Step 3: dUTP <=> dUMP. dUTP + H2O <=> dUMP + Diphosphate (R02100, EC 3.6.1.23). Catalysed by dUTP diphosphatase: DUT (128914781).
Step 4: dUMP <=> dTMP. dUMP + 5,10-Methylenetetrahydrofolate <=> Dihydrofolate + dTMP (R02101, EC 2.1.1.45). Catalysed by thymidylate synthase: TYMS (128906136).
Step 5: dTMP <=> dTDP. ATP + dTMP <=> ADP + dTDP (R02094, EC 2.7.4.9). Catalysed by dTMP kinase: DTYMK (128911444).
Step 6: dTDP <=> dTTP. ATP + dTDP <=> ADP + dTTP (R02093, EC 2.7.4.6). Catalysed by nucleoside-diphosphate kinase: NME6, NME7, 128913474, 128913476, 128914069, 128917914, 128917915; adenylate/nucleoside-diphosphate kinase: AK9.

C19-Steroid hormone biosynthesis, pregnenolone => testosterone => dihydrotestosterone (module M00976, complete in this genome)
Step 1: Pregnenolone <=> 17alpha-Hydroxypregnenolone. Reaction R03783 (128911280), as in step 1 of module M00110.
Step 2: 17alpha-Hydroxypregnenolone <=> Dehydroepiandrosterone. Reaction R08517 (128911280), as in step 2 of module M00110.
Step 3: Dehydroepiandrosterone <=> Androstenedione. Reaction R01837 (128904122), as in step 3 of module M00110.
Step 4: Androstenedione <=> Testosterone. Testosterone + NAD+ <=> Androstenedione + NADH + H+ (R01836, EC 1.1.1.239). Catalysed by 17beta-estradiol 17-dehydrogenase / 3alpha(17beta)-hydroxysteroid dehydrogenase (NAD+): HSD17B2 (128909655); 17beta-estradiol 17-dehydrogenase / 3alpha(17beta)-hydroxysteroid dehydrogenase (NAD+) / 3-oxoacyl-[acyl-carrier protein] reductase alpha subunit: HSD17B8 (128901681). Alternatively: Testosterone + NADP+ <=> Androstenedione + NADPH + H+ (R01838, EC 1.1.1.64). Catalysed by testosterone 17beta-dehydrogenase (NADP+): HSD17B3 (128902313).
Step 5: Testosterone <=> Dihydrotestosterone. Dihydrotestosterone + NADP+ <=> Testosterone + NADPH + H+ (R02497, EC 1.3.1.22). Catalysed by 3-oxo-5-alpha-steroid 4-dehydrogenase 1: SRD5A1 (128904916); 3-oxo-5-alpha-steroid 4-dehydrogenase 2: SRD5A2 (128907479); 3-oxo-5-alpha-steroid 4-dehydrogenase 3 / polyprenol reductase: SRD5A3 (128910146).

Urea cycle (module M00029, complete in this genome)
Step 1: Ammonia <=> Carbamoyl phosphate. 2 ATP + Ammonia + CO2 + H2O <=> 2 ADP + Orthophosphate + Carbamoyl phosphate (R00149, EC 6.3.4.16). Catalysed by carbamoyl-phosphate synthase (ammonia): CPS1 (128912324).
Step 2: Carbamoyl phosphate + L-Ornithine <=> L-Citrulline. Carbamoyl phosphate + L-Ornithine <=> Orthophosphate + L-Citrulline (R01398, EC 2.1.3.3). Catalysed by ornithine carbamoyltransferase: OTC (128902283).
Step 3: L-Citrulline + L-Aspartate <=> N-(L-Arginino)succinate. ATP + L-Citrulline + L-Aspartate <=> AMP + Diphosphate + N-(L-Arginino)succinate (R01954, EC 6.3.4.5). Catalysed by argininosuccinate synthase: ASS1 (128917692).
Step 4: N-(L-Arginino)succinate <=> L-Arginine + Fumarate. N-(L-Arginino)succinate <=> Fumarate + L-Arginine (R01086, EC 4.3.2.1). Catalysed by argininosuccinate lyase: 128912357, 128912359.
Step 5: L-Arginine <=> L-Ornithine + Urea. L-Arginine + H2O <=> L-Ornithine + Urea (R00551, EC 3.5.3.1). Catalysed by arginase: ARG2 (128908480).

Guanine ribonucleotide biosynthesis, IMP => GDP,GTP (module M00050, complete in this genome)
Step 1: IMP <=> Xanthosine 5'-phosphate. IMP + NAD+ + H2O <=> Xanthosine 5'-phosphate + NADH + H+ (R01130, EC 1.1.1.205). Catalysed by IMP dehydrogenase: IMPDH2 (128915741).
Step 2: Xanthosine 5'-phosphate <=> GMP. ATP + Xanthosine 5'-phosphate + Ammonia <=> AMP + Diphosphate + GMP (R01230, EC 6.3.5.2). Catalysed by GMP synthase (glutamine-hydrolysing): GMPS (128910774). Alternatively: ATP + Xanthosine 5'-phosphate + L-Glutamine + H2O <=> AMP + Diphosphate + GMP + L-Glutamate (R01231, EC 6.3.5.2). Catalysed by GMP synthase (glutamine-hydrolysing): GMPS.
Step 3: GMP <=> GDP. ATP + GMP <=> ADP + GDP (R00332, EC 2.7.4.8). Catalysed by guanylate kinase: GUK1 (128904821).
Step 4: GDP <=> GTP. ATP + GDP <=> ADP + GTP (R00330, EC 2.7.4.6). Catalysed by nucleoside-diphosphate kinase: NME6, NME7, 128913474, 128913476, 128914069, 128917914, 128917915; adenylate/nucleoside-diphosphate kinase: AK9.

Pyrimidine ribonucleotide biosynthesis, UMP => UDP/UTP,CDP/CTP (module M00052, complete in this genome)
Step 1: UMP <=> UDP. ATP + UMP <=> ADP + UDP (R00158, EC 2.7.4.14). Catalysed by UMP-CMP kinase: CMPK1 (128913260); UMP-CMP kinase 2, mitochondrial: CMPK2 (128906752).
Step 2: UDP <=> UTP. ATP + UDP <=> ADP + UTP (R00156, EC 2.7.4.6). Catalysed by nucleoside-diphosphate kinase: NME6, NME7, 128913474, 128913476, 128914069, 128917914, 128917915; adenylate/nucleoside-diphosphate kinase: AK9.
Step 3: UTP <=> CTP. ATP + UTP + Ammonia <=> ADP + Orthophosphate + CTP (R00571, EC 6.3.4.2). Catalysed by CTP synthase: CTPS2 (128904533), CTPS1 (128918940). Alternatively: ATP + UTP + L-Glutamine + H2O <=> ADP + Orthophosphate + CTP + L-Glutamate (R00573, EC 6.3.4.2). Catalysed by CTP synthase: CTPS2, CTPS1.
Step 4: CTP <=> CDP. ATP + CDP <=> ADP + CTP (R00570, EC 2.7.4.6). Catalysed by nucleoside-diphosphate kinase: NME6, NME7, 128913474, 128913476, 128914069, 128917914, 128917915; adenylate/nucleoside-diphosphate kinase: AK9.

C1-unit interconversion, eukaryotes (module M00141, complete in this genome)
Step 1: Tetrahydrofolate <=> 5,10-Methylenetetrahydrofolate. 5,10-Methylenetetrahydrofolate + Glycine + H2O <=> Tetrahydrofolate + L-Serine (R00945, EC 2.1.2.1). Catalysed by glycine hydroxymethyltransferase: SHMT2 (128901328), SHMT1 (128913609).
Step 2: 5,10-Methylenetetrahydrofolate <=> 5,10-Methenyltetrahydrofolate. 5,10-Methylenetetrahydrofolate + NADP+ <=> 5,10-Methenyltetrahydrofolate + NADPH (R01220, EC 1.5.1.5). Catalysed by methylenetetrahydrofolate dehydrogenase (NADP+) / methenyltetrahydrofolate cyclohydrolase / formyltetrahydrofolate synthetase: MTHFD1 (128908683). Alternatively: 5,10-Methylenetetrahydrofolate + NAD+ <=> 5,10-Methenyltetrahydrofolate + NADH (R01218, EC 1.5.1.15). Catalysed by methylenetetrahydrofolate dehydrogenase(NAD+) / 5,10-methenyltetrahydrofolate cyclohydrolase: MTHFD2 (128900130), MTHFD2L (128910097).
Step 3: 5,10-Methenyltetrahydrofolate <=> 10-Formyltetrahydrofolate. 5,10-Methenyltetrahydrofolate + H2O <=> 10-Formyltetrahydrofolate + H+ (R01655, EC 3.5.4.9). Catalysed by methylenetetrahydrofolate dehydrogenase (NADP+) / methenyltetrahydrofolate cyclohydrolase / formyltetrahydrofolate synthetase: MTHFD1; methylenetetrahydrofolate dehydrogenase(NAD+) / 5,10-methenyltetrahydrofolate cyclohydrolase: MTHFD2, MTHFD2L.
Step 4: 10-Formyltetrahydrofolate <=> Tetrahydrofolate. Tetrahydrofolate + Formate + ATP <=> ADP + Orthophosphate + 10-Formyltetrahydrofolate (R00943, EC 6.3.4.3). Catalysed by methylenetetrahydrofolate dehydrogenase (NADP+) / methenyltetrahydrofolate cyclohydrolase / formyltetrahydrofolate synthetase: MTHFD1; monofunctional C1-tetrahydrofolate synthase, mitochondrial: MTHFD1L (128906697).

Catecholamine biosynthesis, tyrosine => dopamine => noradrenaline => adrenaline (module M00042, complete in this genome)
Step 1: L-Tyrosine <=> 3,4-Dihydroxy-L-phenylalanine. L-Tyrosine + Oxygen <=> 3,4-Dihydroxy-L-phenylalanine + H2O (R00731, EC 1.14.18.1). Catalysed by tyrosinase: TYR (128904187). Alternatively: Tetrahydrobiopterin + L-Tyrosine + Oxygen <=> 3,4-Dihydroxy-L-phenylalanine + Dihydrobiopterin + H2O (R01815, EC 1.14.16.2). Catalysed by tyrosine 3-monooxygenase: 128906640, TH (128908897).
Step 2: 3,4-Dihydroxy-L-phenylalanine <=> Dopamine. 3,4-Dihydroxy-L-phenylalanine <=> Dopamine + CO2 (R02080, EC 4.1.1.28). Catalysed by aromatic-L-amino-acid/L-tryptophan decarboxylase: DDC (128905809).
Step 3: Dopamine <=> L-Noradrenaline. Dopamine + 2 Ascorbate + Oxygen <=> L-Noradrenaline + 2 Monodehydroascorbate + H2O (R02535, EC 1.14.17.1). Catalysed by dopamine beta-monooxygenase: DBH (128917489).
Step 4: L-Noradrenaline <=> L-Adrenaline. S-Adenosyl-L-methionine + L-Noradrenaline <=> S-Adenosyl-L-homocysteine + L-Adrenaline (R02533, EC 2.1.1.28). Catalysed by phenylethanolamine N-methyltransferase: PNMT (128919300).

Coenzyme A biosynthesis, pantothenate => CoA (module M00120, complete in this genome)
Step 1: Pantothenate <=> D-4'-Phosphopantothenate. ATP + Pantothenate <=> ADP + D-4'-Phosphopantothenate (R03018, EC 2.7.1.33). Catalysed by type II pantothenate kinase: PANK2 (128909976), PANK1 (128911606), PANK3 (128916103).
Step 2: D-4'-Phosphopantothenate <=> (R)-4'-Phosphopantothenoyl-L-cysteine. ATP + D-4'-Phosphopantothenate + L-Cysteine <=> AMP + Diphosphate + (R)-4'-Phosphopantothenoyl-L-cysteine (R04230, EC 6.3.2.51). Catalysed by phosphopantothenate---cysteine ligase (ATP): PPCS (128918464).
Step 3: (R)-4'-Phosphopantothenoyl-L-cysteine <=> Pantetheine 4'-phosphate. (R)-4'-Phosphopantothenoyl-L-cysteine <=> Pantetheine 4'-phosphate + CO2 (R03269, EC 4.1.1.36). Catalysed by phosphopantothenoylcysteine decarboxylase: PPCDC (128915133).
Step 4: Pantetheine 4'-phosphate <=> Dephospho-CoA. ATP + Pantetheine 4'-phosphate <=> Diphosphate + Dephospho-CoA (R03035, EC 2.7.7.3). Catalysed by phosphopantetheine adenylyltransferase / dephospho-CoA kinase: COASY (128919374).
Step 5: Dephospho-CoA <=> CoA. ATP + Dephospho-CoA <=> ADP + CoA (R00130, EC 2.7.1.24). Catalysed by phosphopantetheine adenylyltransferase / dephospho-CoA kinase: COASY.

Sphingosine biosynthesis (module M00099, complete in this genome)
Step 1: Palmitoyl-CoA <=> 3-Dehydrosphinganine. Palmitoyl-CoA + L-Serine <=> 3-Dehydrosphinganine + CoA + CO2 (R01281, EC 2.3.1.50). Catalysed by serine palmitoyltransferase: SPTLC1 (128902954), SPTLC3 (128907337), SPTLC2 (128908512).
Step 2: 3-Dehydrosphinganine <=> Sphinganine. Sphinganine + NADP+ <=> 3-Dehydrosphinganine + NADPH + H+ (R02978, EC 1.1.1.102). Catalysed by 3-dehydrosphinganine reductase: KDSR (128904836).
Step 3: Sphinganine <=> Dihydroceramide. Acyl-CoA + Sphinganine <=> CoA + Dihydroceramide (R06517, EC 2.3.1.291, 2.3.1.297, 2.3.1.298, 2.3.1.299). Catalysed by sphingoid base N-stearoyltransferase: CERS1 (128900785); sphingoid base N-palmitoyltransferase: CERS5 (128901229), CERS6 (128912925); very-long-chain ceramide synthase: 128900490, CERS4 (128900735), CERS2 (128900943); very-long-chain ceramide synthase / ultra-long-chain ceramide synthase: CERS3 (128914661).
Step 4: Dihydroceramide <=> N-Acylsphingosine. Dihydroceramide + 2 Ferrocytochrome b5 + Oxygen + 2 H+ <=> N-Acylsphingosine + 2 Ferricytochrome b5 + 2 H2O (R06519, EC 1.14.19.17). Catalysed by sphingolipid 4-desaturase/C4-monooxygenase: DEGS1 (128906819), DEGS2 (128908152).
Step 5: N-Acylsphingosine <=> Sphingosine. N-Acylsphingosine + H2O <=> Fatty acid + Sphingosine (R01494, EC 3.5.1.23). Catalysed by alkaline ceramidase: ACER1 (128900544), 128902778, 128902849; acid ceramidase: ASAH1 (128910408); neutral ceramidase: 128911676.

N-glycan precursor trimming (module M00073, complete in this genome)
Step 1: (Glc)3 (GlcNAc)2 (Man)9 (Asn)1 <=> (Glc)2 (GlcNAc)2 (Man)9 (Asn)1. H2O + G00009 <=> beta-D-Glucose + G00171 (R05979, EC 3.2.1.106). Catalysed by mannosyl-oligosaccharide glucosidase: MOGS (128909906).
Step 2: (Glc)2 (GlcNAc)2 (Man)9 (Asn)1 <=> (Glc)1 (GlcNAc)2 (Man)9 (Asn)1. H2O + G00171 <=> D-Glucose + G00010 (R05980, EC 3.2.1.207). Catalysed by mannosyl-oligosaccharide alpha-1,3-glucosidase: GANAB (128901815).
Step 3: (Glc)1 (GlcNAc)2 (Man)9 (Asn)1 <=> (GlcNAc)2 (Man)9 (Asn)1. H2O + G00010 <=> D-Glucose + G00011 (R05981, EC 3.2.1.207). Catalysed by mannosyl-oligosaccharide alpha-1,3-glucosidase: GANAB.
